Pathway: Lysine biosynthesis - Aeromonas hydrophila subsp. hydrophila ATCC 7966
KEGG pathway aha00300
Organism: Aeromonas hydrophila subsp. hydrophila ATCC 7966 (Prokaryotes > Bacteria > other Gammaproteobacteria > Aeromonas)
The steps and any description are KEGG's general ones. This genome's genes are matched to them by orthology.
Class: Metabolism > Amino acid metabolism

Lysine biosynthesis, succinyl-DAP pathway, aspartate => lysine (module M00016, complete in this genome)
1. L-Aspartate => 4-Phospho-L-aspartate. ATP + L-Aspartate <=> ADP + 4-Phospho-L-aspartate (R00480, EC 2.7.2.4). Catalysed by aspartate kinase: AHA_2570, AHA_3713; bifunctional aspartokinase / homoserine dehydrogenase 1: AHA_3018; bifunctional aspartokinase / homoserine dehydrogenase 2: AHA_0590.
2. 4-Phospho-L-aspartate => L-Aspartate 4-semialdehyde. L-Aspartate 4-semialdehyde + Orthophosphate + NADP+ <=> 4-Phospho-L-aspartate + NADPH + H+ (R02291, EC 1.2.1.11). Catalysed by aspartate-semialdehyde dehydrogenase: asd-1 (AHA_1945), asd-2 (AHA_2682).
3. L-Aspartate 4-semialdehyde => (2S,4S)-4-Hydroxy-2,3,4,5-tetrahydrodipicolinate. L-Aspartate 4-semialdehyde + Pyruvate <=> (2S,4S)-4-Hydroxy-2,3,4,5-tetrahydrodipicolinate + H2O (R10147, EC 4.3.3.7). Catalysed by 4-hydroxy-tetrahydrodipicolinate synthase: dapA-1 (AHA_0896), dapA-2 (AHA_3801).
4. (2S,4S)-4-Hydroxy-2,3,4,5-tetrahydrodipicolinate => 2,3,4,5-Tetrahydrodipicolinate. 2,3,4,5-Tetrahydrodipicolinate + NAD+ + H2O <=> (2S,4S)-4-Hydroxy-2,3,4,5-tetrahydrodipicolinate + NADH + H+ (R04198, EC 1.17.1.8). Catalysed by 4-hydroxy-tetrahydrodipicolinate reductase: dapB (AHA_2725). Alternatively: 2,3,4,5-Tetrahydrodipicolinate + NADP+ + H2O <=> (2S,4S)-4-Hydroxy-2,3,4,5-tetrahydrodipicolinate + NADPH + H+ (R04199, EC 1.17.1.8). Catalysed by 4-hydroxy-tetrahydrodipicolinate reductase: dapB.
5. 2,3,4,5-Tetrahydrodipicolinate => N-Succinyl-2-L-amino-6-oxoheptanedioate. Succinyl-CoA + 2,3,4,5-Tetrahydrodipicolinate + H2O <=> CoA + N-Succinyl-2-L-amino-6-oxoheptanedioate (R04365, EC 2.3.1.117). Catalysed by 2,3,4,5-tetrahydropyridine-2,6-dicarboxylate N-succinyltransferase: dapD (AHA_1170).
6. N-Succinyl-2-L-amino-6-oxoheptanedioate <=> N-Succinyl-LL-2,6-diaminoheptanedioate. N-Succinyl-LL-2,6-diaminoheptanedioate + 2-Oxoglutarate <=> N-Succinyl-2-L-amino-6-oxoheptanedioate + L-Glutamate (R04475, EC 2.6.1.17). Catalysed by acetylornithine/N-succinyldiaminopimelate aminotransferase: AHA_3180.
7. N-Succinyl-LL-2,6-diaminoheptanedioate => LL-2,6-Diaminoheptanedioate. N-Succinyl-LL-2,6-diaminoheptanedioate + H2O <=> Succinate + LL-2,6-Diaminoheptanedioate (R02734, EC 3.5.1.18). Catalysed by succinyl-diaminopimelate desuccinylase: dapE (AHA_1478).
8. LL-2,6-Diaminoheptanedioate <=> meso-2,6-Diaminoheptanedioate (R02735, EC 5.1.1.7). Catalysed by diaminopimelate epimerase: dapF (AHA_0474).
9. meso-2,6-Diaminoheptanedioate => L-Lysine. meso-2,6-Diaminoheptanedioate <=> L-Lysine + CO2 (R00451, EC 4.1.1.20). Catalysed by diaminopimelate decarboxylase: lysA (AHA_0473).

Further reactions
* 2-Oxoadipate <=> L-2-Aminoadipate. L-2-Aminoadipate + 2-Oxoglutarate <=> 2-Oxoadipate + L-Glutamate (R01939, EC 2.6.1.39). Catalysed by 2-aminoadipate transaminase: AHA_3484.
* meso-2,6-Diaminoheptanedioate => UDP-N-acetylmuramoyl-L-alanyl-gamma-D-glutamyl-meso-2,6-diaminopimelate. ATP + UDP-N-acetylmuramoyl-L-alanyl-D-glutamate + meso-2,6-Diaminoheptanedioate <=> ADP + Orthophosphate + UDP-N-acetylmuramoyl-L-alanyl-gamma-D-glutamyl-meso-2,6-diaminopimelate (R02788, EC 6.3.2.13). Catalysed by UDP-N-acetylmuramoyl-L-alanyl-D-glutamate--2,6-diaminopimelate ligase: murE (AHA_3889).
* UDP-N-acetylmuramoyl-L-alanyl-gamma-D-glutamyl-meso-2,6-diaminopimelate => UDP-N-acetylmuramoyl-L-alanyl-D-glutamyl-6-carboxy-L-lysyl-D-alanyl-D-alanine. ATP + UDP-N-acetylmuramoyl-L-alanyl-gamma-D-glutamyl-meso-2,6-diaminopimelate + D-Alanyl-D-alanine <=> ADP + Orthophosphate + UDP-N-acetylmuramoyl-L-alanyl-D-glutamyl-6-carboxy-L-lysyl-D-alanyl-D-alanine (R04617, EC 6.3.2.10). Catalysed by UDP-N-acetylmuramoyl-tripeptide--D-alanyl-D-alanine ligase: murF (AHA_3888).
* L-Homoserine <=> L-Aspartate 4-semialdehyde. L-Homoserine + NAD+ <=> L-Aspartate 4-semialdehyde + NADH + H+ (R01773, EC 1.1.1.3). Catalysed by bifunctional aspartokinase / homoserine dehydrogenase 1: AHA_3018; bifunctional aspartokinase / homoserine dehydrogenase 2: AHA_0590.
* L-Homoserine <=> L-Aspartate 4-semialdehyde. L-Homoserine + NADP+ <=> L-Aspartate 4-semialdehyde + NADPH + H+ (R01775, EC 1.1.1.3). Catalysed by bifunctional aspartokinase / homoserine dehydrogenase 1: AHA_3018; bifunctional aspartokinase / homoserine dehydrogenase 2: AHA_0590.

Modules complete in this genome
* Lysine biosynthesis, succinyl-DAP pathway, aspartate => lysine (M00016)
